Pathway: Aminoacyl-tRNA biosynthesis - Brucella sp. BO3
KEGG pathway brub00970
Organism: Brucella sp. BO3 (Prokaryotes > Bacteria > Alphaproteobacteria > Brucella)
Projected from a reference pathway through KEGG orthologs, so not all of it need apply to this organism.
Only part of this genome's gene assignments is listed here.
Class: Genetic Information Processing > Translation

[Reactions]
* L-Alanine => L-Alanyl-tRNA. ATP + L-Alanine + tRNA(Ala) <=> AMP + Diphosphate + L-Alanyl-tRNA (R03038, EC 6.1.1.7). Catalysed by alanyl-tRNA synthetase: alaS (GRI33_05505).
* L-Arginine => L-Arginyl-tRNA(Arg). ATP + L-Arginine + tRNA(Arg) <=> AMP + Diphosphate + L-Arginyl-tRNA(Arg) (R03646, EC 6.1.1.19). Catalysed by arginyl-tRNA synthetase: GRI33_04035.
* L-Asparaginyl-tRNA(Asn) => L-Aspartyl-tRNA(Asn). L-Asparaginyl-tRNA(Asn) + L-Glutamate + Orthophosphate + ADP <=> L-Aspartyl-tRNA(Asn) + L-Glutamine + ATP + H2O (R04212, EC 6.3.5.6). Catalysed by aspartyl-tRNA(Asn)/glutamyl-tRNA(Gln) amidotransferase subunit B: gatB (GRI33_04150); aspartyl-tRNA(Asn)/glutamyl-tRNA(Gln) amidotransferase subunit C: gatC (GRI33_14215).
* Glutaminyl-tRNA => L-Glutamyl-tRNA(Gln). Glutaminyl-tRNA + L-Glutamate + Orthophosphate + ADP <=> L-Glutamyl-tRNA(Gln) + L-Glutamine + ATP + H2O (R03905, EC 6.3.5.7). Catalysed by aspartyl-tRNA(Asn)/glutamyl-tRNA(Gln) amidotransferase subunit B: gatB; aspartyl-tRNA(Asn)/glutamyl-tRNA(Gln) amidotransferase subunit C: gatC.
* L-Phenylalanine => L-Phenylalanyl-tRNA(Phe). ATP + L-Phenylalanine + tRNA(Phe) <=> AMP + Diphosphate + L-Phenylalanyl-tRNA(Phe) (R03660, EC 6.1.1.20). Catalysed by phenylalanyl-tRNA synthetase alpha chain: pheS (GRI33_10340).
* L-Serine => L-Seryl-tRNA(Ser). ATP + L-Serine + tRNA(Ser) <=> AMP + Diphosphate + L-Seryl-tRNA(Ser) (R03662, EC 6.1.1.11). Catalysed by seryl-tRNA synthetase: serS (GRI33_04075).
* L-Threonine => L-Threonyl-tRNA(Thr). ATP + L-Threonine + tRNA(Thr) <=> AMP + Diphosphate + L-Threonyl-tRNA(Thr) (R03663, EC 6.1.1.3). Catalysed by threonyl-tRNA synthetase: thrS (GRI33_04580).
* L-Tryptophan => L-Tryptophanyl-tRNA(Trp). ATP + L-Tryptophan + tRNA(Trp) <=> AMP + Diphosphate + L-Tryptophanyl-tRNA(Trp) (R03664, EC 6.1.1.2). Catalysed by tryptophanyl-tRNA synthetase: trpS (GRI33_00670).
* L-Aspartate => L-Aspartyl-tRNA(Asp). tRNA(Asp) + L-Aspartate + ATP <=> L-Aspartyl-tRNA(Asp) + Diphosphate + AMP (R05577, EC 6.1.1.12). Catalysed by aspartyl-tRNA synthetase: aspS (GRI33_03425).
* L-Serine => L-Seryl-tRNA(Sec). ATP + L-Serine + tRNA(Sec) <=> AMP + Diphosphate + L-Seryl-tRNA(Sec) (R08218, EC 6.1.1.11). Catalysed by seryl-tRNA synthetase: serS.

[Other genes on the map]
* GRI33_02475: tRNA-Gln [K14223]
